Peptidoglycan biosynthesis in Wolbachia endosymbiont of Drosophila melanogaster
Subsystem of KBase model GCF_000008025.1, a genome-scale metabolic model of Wolbachia endosymbiont of Drosophila melanogaster. It holds 5 reactions and 2 genes.
The model file names no subsystems; reactions are grouped by the subsystem or pathway that their identifiers have in BiGG, VMH, KEGG or MetaCyc, so a group may be only a fragment of its pathway.

- H2O + Bactoprenyl diphosphate → Phosphate + 2 H+ + Undecaprenylphosphate in the cytosol. Undecaprenyl-diphosphate phosphohydrolase (EC 3.6.1.27), no gene assigned.
- Undecaprenylphosphate + UDPMurAc(oyl-L-Ala-D-gamma-Glu-L-Lys-D-Ala-D-Ala) ⇌ UMP + MurAc(oyl-L-Ala-D-gamma-Glu-L-Lys-D-Ala-D-Ala)-diphospho- undecaprenol in the cytosol. UDPMurAc(oyl-L-Ala-D-gamma-Glu-L-Lys-D-Ala-D-Ala):undecaprenyl-phosphate phospho-N-acetylmuramoyl-pentapeptide-transferase (EC 2.7.8.13), encoded by WD_RS04985.
- Undecaprenylphosphate + UDP-N-acetylmuramoyl-L-alanyl-D-glutamyl-6-carboxy-L-lysyl-D-alanyl- D-alanine ⇌ UMP + Undecaprenyl-diphospho-N-acetylmuramoyl-L-alanyl-D-glutamyl-meso-2-6-diaminopimeloyl-D-alanyl-D-alanine in the cytosol. UDP-N-acetylmuramoyl-L-alanyl-gamma-D-glutamyl-meso-2,6-diaminopimeloyl-D-alanyl-D-alanine:undecaprenyl-phosphate phospho-N-acetylmuramoyl-pentapeptide-transferase (EC 2.7.8.13), encoded by WD_RS04985.
- UDP-N-acetylglucosamine + Undecaprenyl-diphospho-N-acetylmuramoyl-L-alanyl-D-glutamyl-meso-2-6-diaminopimeloyl-D-alanyl-D-alanine ⇌ UDP + Undecaprenyl-diphospho-N-acetylmuramoyl--N-acetylglucosamine-L-ala-D-glu-meso-2-6-diaminopimeloyl-D-ala-D-ala in the cytosol. UDP-N-acetyl-D-glucosamine:undecaprenyl-diphospho-N-acetylmuramoyl-L-alanyl-gamma-D-glutamyl-meso-2,6-diaminopimeloyl-D-alanyl-D-alanine 4-beta-N-acetylglucosaminlytransferase (EC 2.4.1.227), encoded by WD_RS01430.
- UDP-N-acetylglucosamine + MurAc(oyl-L-Ala-D-gamma-Glu-L-Lys-D-Ala-D-Ala)-diphospho- undecaprenol ⇌ UDP + Undecaprenyl-diphospho-N-acetylmuramoyl-(N-acetylglucosamine)-L-alanyl-gamma-D-glutamyl-L-lysyl-D-alanyl-D-alanine in the cytosol. UDP-N-acetyl-D-glucosamine:N-acetyl-alpha-D-muramyl(oyl-L-Ala-gamma-D-Glu-L-Lys-D-Ala-D-Ala)-diphosphoundecaprenol 4-beta-N-acetylglucosaminlytransferase (EC 2.4.1.227), encoded by WD_RS01430.

Genes: WD_RS01430, WD_RS04985